One subsystem of AGORA2 Escherichia coli Envira 8 11, a genome-scale metabolic model of Escherichia coli Envira 8 11, version 2.01: 12 reactions and 22 genes.

1. Alanyl Aminopeptidase (Cys-Gly), EC 3.4.11.1, 3.4.11.2, 3.4.11.23, 3.4.13.-, 3.4.13.18
   L-cysteinylglycine + H2O -> L-cysteine + Glycine  (cytosol)
   Genes: (WP_001018194.1 or ECENVIRA811_RS03120) or ECENVIRA811_RS27105 or ECENVIRA811_RS16020 or ECENVIRA811_RS07560 or ECENVIRA811_RS03600 or ECENVIRA811_RS07000 or ECENVIRA811_RS16680 or (ECENVIRA811_RS01790 or ECENVIRA811_RS07000)

2. Gamma-Glutamylcysteine Synthetase, EC 6.3.2.2
   ATP + L-cysteine + L-glutamate -> ADP + gamma-L-Glutamyl-L-cysteine + H+ + phosphate  (cytosol)
   Genes: ECENVIRA811_RS17505 or WP_001130622.1 or WP_000611802.1

3. Glutathione Synthetase, EC 6.3.2.3
   ATP + gamma-L-Glutamyl-L-cysteine + Glycine -> ADP + Reduced glutathione + H+ + phosphate  (cytosol)
   Genes: WP_000593273.1 or ECENVIRA811_RS19355

4. Glutathione: 15-HPETE oxidoreductase
   15(S)-HPETE(1-) + 2 Reduced glutathione <-> Oxidized glutathione + H2O + (15S)-15-Hydroxy-5,8,11-cis-13-trans-eicosatetraenoate  (cytosol)
   Genes: ECENVIRA811_RS12320 or WP_001154187.1

5. glutathione disulfide reductase, EC 1.8.1.7
   2 Reduced glutathione + NADP+ <-> Oxidized glutathione + H+ + NADPH  (cytosol)
   Genes: ECENVIRA811_RS00760

6. Glutathione Peroxidase, EC 1.11.1.9
   2 Reduced glutathione + Hydrogen peroxide -> Oxidized glutathione + 2 H2O  (cytosol)
   Genes: (ECENVIRA811_RS12320 or WP_001154187.1) or (WP_001154187.1 or ECENVIRA811_RS12320)

7. Glutathione:poly(4-glutamyl-cysteinyl)glycine 4-glutamylcysteinyltransferase
   (gamma-Glutamylcysteine)n-glycine + Reduced glutathione <-> [Glu(-Cys)]n+1-Gly + Glycine  (cytosol)
   Genes: WP_000595074.1

8. 5-Oxoproline Amidohydrolase (ATP-Hydrolysing) (Ir), EC 3.5.2.9
   5-oxoprolinate + ATP + 2 H2O -> ADP + L-glutamate + H+ + phosphate  (cytosol)
   Genes: ECENVIRA811_RS19300 or WP_000105566.1

9. (5-Glutamyl)-peptide:amino-acid 5-glutamyltransferase, EC 2.3.2.2
   L-3-Cyanoalanine + L-glutamate + H+ <-> gamma-Glutamyl-beta-cyanoalanine + H2O  (cytosol)
   Genes: ECENVIRA811_RS22535

10. (5-Glutamyl)-peptide:amino-acid 5-glutamyltransferase, EC 2.3.2.2
   L-3-Cyanoalanine + L-glutamate + 2 H+ -> gamma-Glutamyl-3-aminopropiononitrile + CO2 + H2O  (cytosol)
   Genes: ECENVIRA811_RS22535

11. Gamma-glutamyltransferase, EC 2.3.2.2
   L-cysteinylglycine + L-glutamate -> Reduced glutathione + H2O  (cytosol)
   Genes: ECENVIRA811_RS22535

12. trypanothione:hydroperoxide oxidoreductase
   N1,N8-Bis(glutathionyl)spermidine + Hydroperoxide <-> H2O + ROH + Trypanothione disulfide  (cytosol)
   Genes: WP_001068682.1

Subsystem: Glutathione metabolism